Pentose phosphate pathway in Lactobacillus helveticus R0052
Subsystem of Lactobacillus helveticus R0052 (Tjmoutinho/Lactobacillus), a genome-scale metabolic model of Lactobacillus helveticus R0052. It holds 15 reactions and 16 genes.
The model file names no subsystems; reactions are grouped by the subsystem or pathway that their identifiers have in BiGG, VMH, KEGG or MetaCyc, so a group may be only a fragment of its pathway.

- ATP + D-Ribose <-> ADP + H+ + ribose-5-phosphate in the cytosol. ATP:D-ribose 5-phosphotransferase (EC 2.7.1.15), encoded by 880633_._7_._peg_._577 or 880633_._7_._peg_._578 or 880633_._7_._peg_._579.
- ATP + ribose-5-phosphate <-> AMP + H+ + PRPP in the cytosol. ATP:D-ribose-5-phosphate diphosphotransferase (EC 2.7.6.1), encoded by 880633_._7_._peg_._2153 or 880633_._7_._peg_._2265.
- Ribose 1-phosphate <-> ribose-5-phosphate in the cytosol. D-Ribose 1,5-phosphomutase (EC 5.4.2.2, 5.4.2.7), encoded by 880633_._7_._peg_._85.
- ATP + 2-keto-3-deoxygluconate <-> ADP + H+ + 2-Keto-3-deoxy-6-phosphogluconate in the cytosol. ATP:2-dehydro-3-deoxy-D-gluconate 6-phosphotransferase (EC 2.7.1.178, 2.7.1.45), encoded by 880633_._7_._peg_._75.
- ATP + Glycerate <-> ADP + H+ + 2-Phospho-D-glycerate in the cytosol. ATP:(R)-glycerate 2-phosphotransferase (EC 2.7.1.-, 2.7.1.165, 2.7.1.31), encoded by 880633_._7_._peg_._1076.
- deoxyribose-5-phosphate <-> Acetaldehyde + Glyceraldehyde3-phosphate in the cytosol. 2-deoxy-D-ribose-5-phosphate acetaldehyde-lyase (D-glyceraldehyde-3-phosphate-forming) (EC 4.1.2.4), encoded by 880633_._7_._peg_._1985.
- Glyceraldehyde3-phosphate + Sedoheptulose7-phosphate -> ribose-5-phosphate + D-Xylulose5-phosphate in the cytosol. Sedoheptulose-7-phosphate:D-glyceraldehyde-3-phosphate glycolaldehyde transferase (EC 2.2.1.1), no gene assigned.
- D-Ribulose5-phosphate <-> D-Xylulose5-phosphate in the cytosol. D-Ribulose-5-phosphate 3-epimerase (EC 5.1.3.1), encoded by 880633_._7_._peg_._1502 or 880633_._7_._peg_._344.
- Phosphate + D-Xylulose5-phosphate -> H2O + Glyceraldehyde3-phosphate + Acetylphosphate in the cytosol. D-Xylulose 5-phosphate D-glyceraldehyde-3-phosphate-lyase (adding phosphate; acetyl-phosphate-forming) (EC 4.1.2.22, 4.1.2.9), encoded by 880633_._7_._peg_._598.
- ADP + H+ + deoxyribose-5-phosphate <-> ATP + Thyminose in the cytosol. Deoxyribokinase (EC 2.7.1.15), encoded by 880633_._7_._peg_._577 or 880633_._7_._peg_._578 or 880633_._7_._peg_._579.
- ATP + GLCN <-> ADP + H+ + 6-Phospho-D-gluconate in the cytosol. ATP:D-Gluconate 6-phosphotransferase (EC 2.7.1.12), encoded by 880633_._7_._peg_._2027 or 880633_._7_._peg_._2027.
- NADP + 6-Phospho-D-gluconate -> NADPH + CO2 + D-Ribulose5-phosphate in the cytosol. 6-Phospho-D-gluconate:NADP+ 2-oxidoreductase (decarboxylating) (EC 1.1.1.351, 1.1.1.44), encoded by 880633_._7_._peg_._2429.
- D-Ribulose5-phosphate -> ribose-5-phosphate in the cytosol. D-ribose-5-phosphate aldose-ketose-isomerase (EC 5.3.1.6), no gene assigned.
- NADP + beta-D-Glucose 6-phosphate <-> NADPH + H+ + 6-phospho-D-glucono-1-5-lactone in the cytosol. beta-D-Glucose-6-phosphate:NADP+ 1-oxoreductase (EC 1.1.1.49), encoded by 880633_._7_._peg_._1917.
- H2O + 6-phospho-D-glucono-1-5-lactone -> H+ + 6-Phospho-D-gluconate in the cytosol. 6-Phospho-D-glucono-1,5-lactone lactonohydrolase (EC 3.1.1.31), encoded by 880633_._7_._peg_._662.

Genes: 880633_._7_._peg_._577, 880633_._7_._peg_._578, 880633_._7_._peg_._579, 880633_._7_._peg_._75, 880633_._7_._peg_._1502, 880633_._7_._peg_._344, 880633_._7_._peg_._1076, 880633_._7_._peg_._662, 880633_._7_._peg_._1985, 880633_._7_._peg_._2153, 880633_._7_._peg_._2265, 880633_._7_._peg_._2429, 880633_._7_._peg_._598, 880633_._7_._peg_._2027, 880633_._7_._peg_._1917, 880633_._7_._peg_._85